KBase model GCF_000007625.1: Nicotinate and nicotinamide metabolism
Organism: Clostridium tetani E88
10 reactions and 7 genes.
The model file names no subsystems; reactions are grouped by the subsystem or pathway that their identifiers have in BiGG, VMH, KEGG or MetaCyc, so a group may be only a fragment of its pathway.

1. N-Ribosylnicotinamide:orthophosphate ribosyltransferase (rxn01646_c0), EC 2.4.2.1
   Phosphate + N-Ribosylnicotinamide <=> H+ + Nicotinamide + Ribose 1-phosphate  (cytosol)
   Genes: (CTC_RS07935 and deoD) or CTC_RS07935

2. Nicotinamide amidohydrolase (rxn00938_c0), EC 3.5.1.19, 3.5.1.4
   H2O + Nicotinamide => NH3 + Niacin  (cytosol)
   Genes: CTC_RS03490

3. Nicotinate D-ribonucleoside:orthophosphate ribosyltransferase (rxn01647_c0), EC 2.4.2.1
   Phosphate + Nicotinate D-ribonucleoside <=> H+ + Niacin + Ribose 1-phosphate  (cytosol)
   Genes: CTC_RS07935 and deoD

4. Nicotinate D-ribonucleotide:diphosphate phosphoribosyltransferase (rxn01265_c0), EC 2.4.2.11
   PPi + Nicotinate ribonucleotide <=> PRPP + Niacin  (cytosol)
   Genes: CTC_RS04945

5. Nicotinate-nucleotide:pyrophosphate phosphoribosyltransferase (carboxylating) (rxn02402_c0), EC 2.4.2.19
   H+ + PRPP + Quinolinate => CO2 + PPi + Nicotinate ribonucleotide  (cytosol)

6. ATP:nicotinamide-nucleotide adenylyltransferase (rxn02155_c0), EC 2.7.7.1, 2.7.7.18
   ATP + Nicotinate ribonucleotide <=> PPi + Deamido-NAD  (cytosol)
   Genes: nadD

7. Deamido-NAD+:L-glutamine amido-ligase (AMP-forming) (rxn00190_c0), EC 6.3.5.1
   H2O + ATP + L-Glutamine + Deamido-NAD => NAD + PPi + AMP + L-Glutamate + 2 H+  (cytosol)
   Genes: CTC_RS03375

8. deamido-NAD+:ammonia ligase (AMP-forming) (rxn00138_c0), EC 6.3.1.5, 6.3.5.1
   ATP + NH3 + Deamido-NAD => NAD + PPi + AMP + 2 H+  (cytosol)
   Genes: CTC_RS03375

9. ATP:NAD+ 2'-phosphotransferase (rxn00077_c0), EC 2.7.1.23
   ATP + NAD <=> NADP + ADP + H+  (cytosol)
   Genes: CTC_RS08180

10. glycerone phosphate:iminosuccinate alkyltransferase (cyclizing) (rxn02988_c0), EC 2.5.1.72
   Glycerone-phosphate + Iminoaspartate => 2 H2O + Phosphate + Quinolinate  (cytosol)